# Exopolysaccharide biosynthesis - Streptococcus thermophilus ASCC 1275
KEGG pathway sthe00543
Organism: Streptococcus thermophilus ASCC 1275 (Prokaryotes > Bacteria > Bacilli > Streptococcus)
Derived from the reference map by orthology, which does not show that the pathway is active here.
Only part of this genome's gene assignments is listed here.
Class: Metabolism > Glycan biosynthesis and metabolism

## Genes
T303_01665: serine O-acetyltransferase [K00640; EC 2.3.1.30]
T303_02070: UDP-GlcNAc:undecaprenyl-phosphate/decaprenyl-phosphate GlcNAc-1-phosphate transferase [K02851; EC 2.7.8.33, 2.7.8.35]
